AGORA2 Escherichia coli O91 H21 str B2F1, a genome-scale metabolic model of Escherichia coli O91 H21 str B2F1: subsystems with one or two reactions

Carbon fixation pathways in prokaryotes
1. 3-Hydroxypropionyl-CoA hydro-lyase (3HPCOAHL)
   3-hydroxypropanoyl-CoA(4-) <-> H2O + acryloyl-CoA(4-)  (cytosol)
   Genes: KEO_RS0122660 or KEO_RS0101545

Benzoate degradation
1. 3-oxoadipyl-CoA thiolase (3OXCOAT), EC 2.3.1.174
   CoA + 3-Oxoadipyl-CoA -> Acetyl-CoA + Succinyl-CoA  (cytosol)

Aminobenzoate degradation
1. 4-Nitrophenyl phosphate phosphohydrolase (4NTPPH2), EC 3.1.3.1, 3.1.3.2, 3.1.3.41
   4-nitrophenyl phosphate(2-) + H2O -> H+ + phosphate + 4-Hydroxynitrobenzene, p-Nitrophenol  (cytosol)
   Genes: KEO_RS0102480
2. Acylamide aminohydrolase (BZAMAH), EC 3.5.1.4
   Benzamide + H2O -> benzoate + Ammonium  (cytosol)
   Genes: KEO_RS0110950

Beta-alanine metabolism
1. Aminobutyraldehyde Dehydrogenase (ABUTD), EC 1.2.1.-, 1.2.1.19, 1.2.1.3
   4-Aminobutanal + H2O + NAD+ -> 4-Aminobutanoate + 2 H+ + NADH  (cytosol)
   Genes: KEO_RS0104605
2. Aspartate 1-Decarboxylase (ASP1DC), EC 4.1.1.11, 4.1.1.15
   L-aspartate + H+ -> beta-alanine + CO2  (cytosol)
   Genes: 1078030.1.3626.peg

Transport, extracellular
1. Benzamide diffusion extracellular to periplasm (BZAMtex)
   Benzamide [extracellular space] <-> Benzamide [periplasm]

Biosynthesis of siderophore group nonribosomal peptides
1. isochorismatase (ICHORT), EC 3.3.2.1
   H2O + Isochorismate -> 2,3-Dihydro-2,3-dihydroxybenzoate + Pyruvate  (cytosol)
   Genes: KEO_RS0111780
2. 2,3-dihydro-2,3-dihydroxybenzoate dehydrogenase (DHBD), EC 1.3.1.28
   2,3-Dihydro-2,3-dihydroxybenzoate + NAD+ <-> 2,3-Dihydroxybenzoate + H+ + NADH  (cytosol)
   Genes: KEO_RS0111775

Nucleotide sugar metabolism
1. Glucose-1-Phosphate Thymidylyltransferase (G1PTT), EC 2.7.7.24
   dTTP + D-Glucose 1-phosphate + H+ -> dTDP-glucose(2-) + Diphosphate  (cytosol)
   Genes: KEO_RS0102395 or KEO_RS0101240 or KEO_RS0121130
2. DTDPglucose 4, 6-Dehydratase (TDPGDH), EC 4.2.1.46
   dTDP-glucose(2-) -> dTDP-4-dehydro-6-deoxy-alpha-D-glucose(2-) + H2O  (cytosol)
   Genes: KEO_RS0121135 or KEO_RS0101235

Heparan sulfate degradation
1. B-galactosidase (Lactulose) (GALASE_LACTL)
   H2O + Lactulose -> D-Fructose + D-Galactose  (cytosol)
   Genes: 1078030.1.2031_12.peg or 1078030.1.450_12.peg

tRNA Charging
1. glutamyl-tRNA reductase (GLUTRR), EC 1.2.1.70
   L-Glutamyl-tRNA(Glu) + H+ + NADPH -> L-Glutamate 1-semialdehyde + NADP+ + tRNA (Glu)  (cytosol)
   Genes: KEO_RS0125075
2. Glutamyl-tRNA synthetase (GLUTRS), EC 6.1.1.17
   ATP + L-glutamate + tRNA (Glu) -> AMP + L-Glutamyl-tRNA(Glu) + Diphosphate  (cytosol)
   Genes: KEO_RS0122895

Miscellaneous
1. Carboxylic Acid Dissociation (H2CO3D), EC 4.2.1.1
   CO2 + H2O <-> H+ + Bicarbonate  (cytosol)
   Genes: KEO_RS0118960 or KEO_RS0102300

Squalene and cholesterol synthesis
1. Isopentenyl-Diphosphate D-Isomerase (IPDDI), EC 5.3.3.2
   Isopentenyl diphosphate <-> Dimethylallyl diphosphate  (cytosol)
   Genes: KEO_RS0107940

Oxidative phosphorylation
1. Inorganic Diphosphatase (PPA), EC 3.6.1.1
   H2O + Diphosphate -> H+ + 2 phosphate  (cytosol)
   Genes: KEO_RS0103525

Lipoate metabolism
1. RE1944 (RE1944C), EC 2.3.1.65
   ATP + Lipoate <-> lipoyl-AMP(1-) + Diphosphate  (cytosol)
   Genes: KEO_RS0119625 or KEO_RS0119630

Selenoamino acid metabolism
1. Selenophosphate Synthase (SELNPS), EC 2.7.9.3
   ATP + H2O + Selenide -> AMP + phosphate + Selenophosphate  (cytosol)
   Genes: KEO_RS0109145

Naphthalene degradation
1. Acetyl-CoA:acetoacetyl-CoA transferase, alpha subunit (EC 2.8.3.8) (SNCOAT), EC 2.8.3.-
   Naphthyl-2-methyl-succinic acid + Succinyl-CoA <-> Naphthyl-2-methyl-succinyl-CoA + Succinate  (cytosol)
   Genes: (KEO_RS0117965 or KEO_RS0108460) and (KEO_RS0108455 or KEO_RS0117965)